One subsystem of SGB_010 (petemeng/metagenomics-best-practices), a genome-scale metabolic model of an organism or community that the file does not name: 4 reactions and 2 genes.

1. S-adenosyl-L-methionine carboxy-lyase [(5-deoxy-5-adenosyl)(3-aminopropyl)methylsulfonium-forming], EC 4.1.1.50
   H+ + S-Adenosyl-L-methionine => CO2 + S-Adenosylmethioninamine  (cytosol)
   Genes: SGB_010__k141_7626_3

2. S-Adenosylmethioninamine:putrescine 3-aminopropyltransferase, EC 2.5.1.16
   S-Adenosylmethioninamine + Putrescine <=> H+ + 5-Methylthioadenosine + Spermidine  (cytosol)
   Genes: SGB_010__k141_7626_1

3. S-adenosylmethioninamine:spermidine 3-aminopropyltransferase, EC 2.5.1.16
   S-Adenosylmethioninamine + Spermidine <=> H+ + 5-Methylthioadenosine + Spermine  (cytosol)
   Genes: SGB_010__k141_7626_1

4. S-adenosylmethioninamine:cadaverine 3-aminopropyltransferase, EC 2.5.1.16
   S-Adenosylmethioninamine + Cadaverine <=> H+ + 5-Methylthioadenosine + Aminopropylcadaverine  (cytosol)
   Genes: SGB_010__k141_7626_1

Subsystem: spermidine biosynthesis I